One subsystem of ARA (lmarmiesse/TIMViz), a genome-scale metabolic model of Arabidopsis thaliana: 5 reactions and 13 genes.

1. GTP-CYCLOHYDRO-I-RXN, EC 3.5.4.16
   H2O + GTP => formate + H+ + 7,8-dihydroneopterin triphosphate  (cytosol)
   Genes: GQT-2538 or AT3G07270 or GQT-2538 or AT3G07270

2. H2NEOPTERINP3PYROPHOSPHOHYDRO-RXN
   H2O + 7,8-dihydroneopterin triphosphate => H+ + diphosphate + 7,8-dihydroneopterin 3'-phosphate  (cytosol)
   Genes: NUDX1 or NUDX1

3. DIHYDRONEOPTERIN-MONO-P-DEPHOS-RXN
   H2O + 7,8-dihydroneopterin 3'-phosphate => 7,8-dihydro-D-neopterin + pI  (cytosol)

4. H2NEOPTERINALDOL-RXN, EC 4.1.2.25
   7,8-dihydro-D-neopterin => 6-hydroxymethyl-7,8-dihydropterin + glycolaldehyde  (cytosol)
   Genes: FOLB3 or FOLB2 or GQT-2849 or FOLB1 or FOLB1 or FOLB3 or FOLB2 or GQT-2849 or FOLB1 or FOLB1

5. H2PTERIDINEPYROPHOSPHOKIN-RXN, EC 2.7.6.3
   6-hydroxymethyl-7,8-dihydropterin + ATP => H+ + 6-hydroxymethyl-dihydropterin diphosphate + AMP  (cytosol)
   Genes: GQT-1837 or GQT-1427 or GQT-1286 or GQT-612 or GQT-55 or AT1G69190 or GQT-1837 or GQT-1427 or GQT-1286 or GQT-612 or GQT-55 or AT1G69190

Genes: GQT-2538, AT3G07270, NUDX1, FOLB3, FOLB2, GQT-2849, FOLB1, GQT-1837, GQT-1427, GQT-1286, GQT-612, GQT-55, AT1G69190

Subsystem: 6-hydroxymethyl-dihydropterin diphosphate biosynthesis I